Degradation of aromatic compounds - Castellaniella sp. MT123
KEGG pathway cast01220
Organism: Castellaniella sp. MT123 (Prokaryotes > Bacteria > Betaproteobacteria > Castellaniella)
Derived from the reference map by orthology, which does not show that the pathway is active here.
Only part of this genome's gene assignments is listed here.
Class: Pathway map

Microorganisms are known to be capable of degrading diverse chemical substances including man-made chemicals in the environment that are mostly aromatic compounds. This diagram illustrates combination patterns of reaction modules for biodegradation of aromatic compounds, consisting of three main types of ring dihydroxylation modules, followed by meta- or ortho-cleavage modules, together with an optional preprocessing module for converting methyl group to carboxyl group on the aromatic ring.

## Reactions
* 4-Hydroxybenzoate => 3,4-Dihydroxybenzoate. 4-Hydroxybenzoate + Oxygen + NADPH + H+ <=> 3,4-Dihydroxybenzoate + NADP+ + H2O (R01298, EC 1.14.13.2). Catalysed by p-hydroxybenzoate 3-monooxygenase: pobA (ABCV34_02735).
